adenine salvage in an organism or community that the file does not name
Subsystem of Rectum.out.p_ctg.gfa.seq.fa.len.linear.fa.bin.721 (ParkinsonLab/ChickenGIT_modeling), a genome-scale metabolic model of an organism or community that the file does not name. It holds 7 reactions and 2 genes.

- PRPP + Adenine → H+ + AMP + PPi in the cytosol. AMP:diphosphate phospho-D-ribosyltransferase (EC 2.4.2.8), encoded by sequence_1_144624_144088.
- PRPP + HYXN → H+ + PPi + IMP in the cytosol. IMP:diphosphate phospho-D-ribosyltransferase (EC 2.4.2.8), encoded by sequence_1_144624_144088.
- PRPP + Guanine → H+ + PPi + GMP in the cytosol. GMP:diphosphate 5-phospho-alpha-D-ribosyltransferase (EC 2.4.2.22), encoded by sequence_1_144624_144088 or sequence_2_808589_809161.
- PRPP + XAN → H+ + PPi + XMP in the cytosol. XMP:pyrophosphate phosphoribosyltransferase (EC 2.4.2.22), encoded by sequence_1_144624_144088 or sequence_2_808589_809161.
- PRPP + Mercaptopurine ⇌ PPi + 6-Thioinosine 5'-monophosphate in the cytosol. 6-thioinosine 5'-monophosphate:diphosphate phospho-D-ribosyltransferase (EC 2.4.2.8), encoded by sequence_1_144624_144088.
- PRPP + 6-Methylmercaptopurine → PPi + 6-Methylthioinosine-5'-monophosphate in the cytosol. 6-methylthiopurine 5'-monophosphate ribonucleotide:diphosphate phospho-D-ribosyltransferase (EC 2.4.2.8), encoded by sequence_1_144624_144088.
- PRPP + Thioguanine ⇌ PPi + 6-Thioguanosine monophosphate in the cytosol. 6-thioguanosine monophosphate:diphosphate phospho-D-ribosyltransferase (EC 2.4.2.8), encoded by sequence_1_144624_144088.

Genes: sequence_1_144624_144088, sequence_2_808589_809161